One subsystem of blankName (saracardoso/Metabolic_Models), a genome-scale metabolic model of Homo sapiens: 15 reactions and 13 genes.

- D-xylose + H+ + NADPH ⇌ NADP+ + xylitol in the cytosol. MAR04592 (EC 1.1.1.21), encoded by AKR1B1 or AKR1B10. Rhea 27448, 27445; KEGG R01431; MetaNetX MNXR105261.
- NAD+ + xylitol → H+ + L-xylulose + NADH in the cytosol. MAR04591 (EC 1.1.1.15), encoded by PECR or MECR. PMID 13373783. KEGG R05831; MetaNetX MNXR105262. Closed in the default model.
- H+ + L-xylulose + NADPH → NADP+ + xylitol in the cytosol. MAR04590 (EC 1.1.1.10), encoded by DCXR. PMID 28341, 4397414, 6821187. Rhea 17027, 17025; KEGG R01904; MetaNetX MNXR105265.
- NAD+ + xylitol → D-xylulose + H+ + NADH in the cytosol. MAR04593 (EC 1.1.1.9), encoded by SORD. Rhea 20434, 20433; KEGG R01896; MetaNetX MNXR105262. Closed in the default model.
- ADP + D-xylulose-5-phosphate + H+ ⇌ ATP + D-xylulose in the cytosol. MAR04595 (EC 2.7.1.17), encoded by XYLB. KEGG R01639; MetaNetX MNXR105255.
- H+ + L-xylulose + NADH ⇌ L-arabitol + NAD+ in the cytosol. MAR08342, no gene assigned. KEGG R01903; MetaNetX MNXR95187.
- 3-dehydro-L-gulonate + H+ ⇌ CO2 + L-xylulose in the cytosol. MAR08353, no gene assigned. Rhea 11087, 11084; KEGG R01905; MetaNetX MNXR97362.
- H+ + L-arabinose + NADPH → L-arabitol + NADP+ in the cytosol. MAR08341 (EC 1.1.1.21, 1.1.1.2), encoded by AKR7A2 or AKR1B1 or AKR1A1. KEGG R01759; MetaNetX MNXR95911.
- glucuronate + H+ + NADPH ⇌ L-gulonate + NADP+ in the endoplasmic reticulum. MAR08344, encoded by AKR1A1. KEGG R01481; MetaNetX MNXR100472.
- 3-dehydro-L-gulonate + H+ + NADH ⇌ L-gulonate + NAD+ in the cytosol. MAR08352, encoded by CRYL1. Rhea 12892, 12889; KEGG R02640; MetaNetX MNXR100471.
- glucuronate + H+ + NADPH ⇌ L-gulonate + NADP+ in the cytosol. MAR06537 (EC 1.1.1.2), encoded by AKR1A1. PMID 1748675. KEGG R01481; MetaNetX MNXR100472.
- ATP + D-ribulose → ADP + H+ + ribulose-5-phosphate in the cytosol. MAR08726, encoded by RBKS. KEGG R01526; MetaNetX MNXR103432. Closed in the default model.
- H2O + UDP-glucuronate → D-glucuronate 1-phosphate + 2 H+ + UMP in the cytosol. MAR08727 (EC 2.4.1.117), encoded by ALG5. MetaNetX MNXR105055.
- D-glucuronate 1-phosphate + H2O → glucuronate + Pi in the cytosol. MAR08728, no gene assigned. MetaNetX MNXR100480.
- H2O + UDP-glucuronate → glucuronate + H+ + UDP in the cytosol. MAR08729 (EC 4.1.1.35), encoded by UXS1. KEGG R08615; MetaNetX MNXR105069.

Subsystem: Pentose and glucuronate interconversions